Pathway: Carbon fixation pathways in prokaryotes - Campylobacter fetus subsp. testudinum pet-3
KEGG pathway cfp00720
Organism: Campylobacter fetus subsp. testudinum pet-3 (Prokaryotes > Bacteria > Campylobacterota > Campylobacter)
The steps and any description are KEGG's general ones. This genome's genes are matched to them by orthology.
Class: Metabolism > Energy metabolism

Carbon fixation is an important pathway for autotrophs living in various environments. Plants and cyanobacteria fix CO2 as organic compounds using solar energy mainly by the reductive pentose phosphate cycle (also called Calvin cycle, Calvin-Benson cycle, or Calvin-Benson-Bassham cycle). There are, at least, five additional carbon fixation pathways known to exist in autotrophic bacteria and archaea, which differ in reducing compounds, energy source, and oxygen sensitivity of enzymes. (i) The reductive citric acid cycle (Arnon-Buchanan cycle) is found in microaerophiles and anaerobes, such as green sulfur bacteria. In one complete turn of this cycle, four molecules of CO2 are fixed by the enzymes that are sensitive to oxygen, resulting in the production of one molecule of oxaloacetate, which is itself an intermediate of the cycle. (ii) The reductive acetyl-CoA pathway (Wood-Ljungdahl pathway) is found in strictly anaerobic bacteria and archaea (Proteobacteria, Planctomycetes, Spirochaetes, and Euryarchaeota), some of which are methane-forming. A bifunctional enzyme, carbon monoxide dehydrogenase/acetyl-CoA synthase, catalyzes the reactions from CO2 to CO and from CO2 to a methyl group, and then to generate acetyl-CoA. (iii) The 3-hydroxypropionate bicycle is found in some green non-sulphur bacteria of the family Chloroflexaceae. In one complete turn of this bicycle, three molecules of bicarbonate are converted into one molecule of pyruvate. In addition, this bicycle provides the secondary benefit of useful intermediates for biosynthesis: acetyl-CoA, glyoxylate, and succinyl-CoA. (iv) The hydroxypropionate-hydroxybutyrate cycle is found in aerobic Crenarchaeota, Acidianus, Metallosphaera, and Sulfolobales. Some of the intermediates and the carboxylation reactions are the same as in the 3-hydroxypropionate bicycle. One complete turn of this cycle generates two molecules of acetyl-CoA, one of which is reutilized in the the cycle and the other is removed for cell material biosynthesis. (v) The dicarboxylate-hydroxybutyrate cycle was named after its intermediates: succinate (a kind of dicarboxylate) and hydroxybutyrate. This cycle has been found only in Ignicoccus hospitals, a strictly anaerobic hyperthermophilic archaea. Recent genome study suggests that this cycle may exist in Desulfurococcales (to which Ignicoccus belongs) and Thermoproteales (a taxon close to the origin of archaea). The first half of the cycle, from acetyl-CoA to succinate-CoA, corresponds to the reductive citric acid cycle and the latter half of the cycle, from succinate-CoA to two molecules of acetyl-CoA, corresponds to the hydroxypropionate-hydroxybutyrate cycle.

Phosphate acetyltransferase-acetate kinase pathway, acetyl-CoA => acetate (module M00579, complete in this genome):
Step 1: Acetyl-CoA <=> Acetyl phosphate. Acetyl-CoA + Orthophosphate <=> CoA + Acetyl phosphate (R00230, EC 2.3.1.8). Catalysed by phosphate acetyltransferase: CR44_04105.
Step 2: Acetyl phosphate <=> Acetate. ATP + Acetate <=> ADP + Acetyl phosphate (R00315, EC 2.7.2.1). Catalysed by acetate kinase: CR44_04100.

Reductive citrate cycle (Arnon-Buchanan cycle) (module M00173, partly present):
Step 1: Acetyl-CoA => Pyruvate. 2 Reduced ferredoxin + Acetyl-CoA + CO2 + 2 H+ <=> 2 Oxidized ferredoxin + Pyruvate + CoA (R01196, EC 1.2.7.1, 1.2.7.11). Catalysed by 2-oxoglutarate/2-oxoacid ferredoxin oxidoreductase subunit alpha: CR44_04580; 2-oxoglutarate/2-oxoacid ferredoxin oxidoreductase subunit beta: CR44_04575; pyruvate-ferredoxin/flavodoxin oxidoreductase: CR44_02020. Alternatively: Pyruvate + CoA + Oxidized flavodoxin <=> Acetyl-CoA + CO2 + Reduced flavodoxin (R10866, EC 1.2.8.1). Catalysed by pyruvate-ferredoxin/flavodoxin oxidoreductase: CR44_02020.
Step 2: Pyruvate => Phosphoenolpyruvate. Reaction R00199 or R00206. No gene is listed for this step.
Step 3: Phosphoenolpyruvate => Oxaloacetate. Reaction R00345. No gene is listed for this step.
- Alternative to steps 2-3: Pyruvate => Oxaloacetate. ATP + Pyruvate + HCO3- <=> ADP + Orthophosphate + Oxaloacetate (R00344, EC 6.4.1.1). Catalysed by pyruvate carboxylase subunit A: CR44_03395; pyruvate carboxylase subunit B: CR44_06405.
Step 4: Oxaloacetate => (S)-Malate. (S)-Malate + NAD+ <=> Oxaloacetate + NADH + H+ (R00342, EC 1.1.1.37). Catalysed by malate dehydrogenase: CR44_04600.
Step 5: (S)-Malate <=> Fumarate. (S)-Malate <=> Fumarate + H2O (R01082, EC 4.2.1.2). Catalysed by fumarate hydratase, class II: fumC (CR44_04840).
Step 6: Fumarate <=> Succinate. Quinone + Succinate <=> Hydroquinone + Fumarate (R02164, EC 1.3.5.1). Catalysed by succinate dehydrogenase flavoprotein subunit: CR44_02135; succinate dehydrogenase iron-sulfur subunit: frdB (CR44_02130); succinate dehydrogenase subunit C: CR44_02140.
Step 7: Succinate => Succinyl-CoA. ATP + Succinate + CoA <=> ADP + Orthophosphate + Succinyl-CoA (R00405, EC 6.2.1.5). Catalysed by succinyl-CoA synthetase alpha subunit: CR44_04590; succinyl-CoA synthetase beta subunit: sucC (CR44_04595).
Step 8: Succinyl-CoA => 2-Oxoglutarate. 2 Reduced ferredoxin + Succinyl-CoA + CO2 + 2 H+ <=> 2 Oxidized ferredoxin + 2-Oxoglutarate + CoA (R01197, EC 1.2.7.11, 1.2.7.3). Catalysed by 2-oxoglutarate/2-oxoacid ferredoxin oxidoreductase subunit alpha: CR44_04580; 2-oxoglutarate/2-oxoacid ferredoxin oxidoreductase subunit beta: CR44_04575; 2-oxoglutarate ferredoxin oxidoreductase subunit delta: oorD (CR44_04585); 2-oxoglutarate ferredoxin oxidoreductase subunit gamma: oorC (CR44_04570).
Step 9: 2-Oxoglutarate => Isocitrate. Isocitrate + NADP+ <=> 2-Oxoglutarate + CO2 + NADPH + H+ (R00267, EC 1.1.1.42). Catalysed by isocitrate dehydrogenase: CR44_04605.
Step 10: Isocitrate => cis-Aconitate. Isocitrate <=> cis-Aconitate + H2O (R01900, EC 4.2.1.3). Catalysed by aconitate hydratase 2 / 2-methylisocitrate dehydratase: CR44_04965.
Step 11: cis-Aconitate => Citrate. Citrate <=> cis-Aconitate + H2O (R01325, EC 4.2.1.3). Catalysed by aconitate hydratase 2 / 2-methylisocitrate dehydratase: CR44_04965.
Step 12: Citrate => (3S)-Citryl-CoA. Reaction R01322. No gene is listed for this step.
Step 13: (3S)-Citryl-CoA => Oxaloacetate + Acetyl-CoA. Reaction R00354. No gene is listed for this step.

Further reactions:
- Acetyl-CoA => Malonyl-CoA. ATP + Acetyl-CoA + HCO3- <=> ADP + Orthophosphate + Malonyl-CoA (R00742, EC 6.4.1.2). Catalysed by acetyl-CoA carboxylase, biotin carboxylase subunit: CR44_07715; acetyl-CoA carboxylase carboxyl transferase subunit alpha: CR44_06720; acetyl-CoA carboxylase carboxyl transferase subunit beta: CR44_01300; acetyl-CoA carboxylase biotin carboxyl carrier protein: CR44_07720.
- CO2 => Formate. CO2 + Hydrogen <=> Formate (R12754, EC 1.17.98.5). Catalysed by formate dehydrogenase (hydrogenase) / hydrogen-dependent carbon dioxide reductase: CR44_07610.
- 10-Formyltetrahydrofolate => 5,10-Methenyltetrahydrofolate. 5,10-Methenyltetrahydrofolate + H2O <=> 10-Formyltetrahydrofolate + H+ (R01655, EC 3.5.4.9). Catalysed by methylenetetrahydrofolate dehydrogenase (NADP+) / methenyltetrahydrofolate cyclohydrolase: CR44_05855.
- 5,10-Methenyltetrahydrofolate => 5,10-Methylenetetrahydrofolate. 5,10-Methylenetetrahydrofolate + NADP+ <=> 5,10-Methenyltetrahydrofolate + NADPH (R01220, EC 1.5.1.5). Catalysed by methylenetetrahydrofolate dehydrogenase (NADP+) / methenyltetrahydrofolate cyclohydrolase: CR44_05855.

Modules complete in this genome:
- Phosphate acetyltransferase-acetate kinase pathway, acetyl-CoA => acetate (M00579)
